# Metabolic pathways - Streptomyces lydicus A02 (part 5 of 9)
KEGG pathway sld01100
Organism: Streptomyces lydicus A02 (Prokaryotes > Bacteria > Actinomycetota > Streptomyces)
Genes are placed on KEGG's reference pathway by orthology. The organism may not use every step.

Fatty acid biosynthesis, initiation (module M00082, partly present):
(2) Malonyl-CoA <=> Malonyl-[acyl-carrier protein]. Malonyl-CoA + Acyl-carrier protein <=> CoA + Malonyl-[acyl-carrier protein] (R01626, EC 2.3.1.39). Catalysed by [acyl-carrier-protein] S-malonyltransferase: T261_5675, T261_6482.
(3) From the substrate of step 1: Acetyl-CoA <=> Acetyl-[acyl-carrier protein]. Reaction R01624. No gene is listed for this step.
(4) Acetyl-[acyl-carrier protein] + Malonyl-[acyl-carrier protein] <=> Acetoacetyl-[acp]. Acetyl-[acyl-carrier protein] + Malonyl-[acyl-carrier protein] <=> Acetoacetyl-[acp] + CO2 + Acyl-carrier protein (R04355, EC 2.3.1.179). Catalysed by 3-oxoacyl-[acyl-carrier-protein] synthase II: T261_0694, T261_5672.
Alternative to steps 3-4: Acetyl-CoA + Malonyl-[acyl-carrier protein] <=> Acetoacetyl-[acp]. Acetyl-CoA + Malonyl-[acyl-carrier protein] <=> Acetoacetyl-[acp] + CoA + CO2 (R10707, EC 2.3.1.180). Catalysed by 3-oxoacyl-[acyl-carrier-protein] synthase III: T261_0355, T261_2794, T261_3451, T261_5674, T261_7617.

Semi-phosphorylative Entner-Doudoroff pathway, gluconate => glycerate-3P (module M00308, partly present):
(1) D-Gluconic acid <=> 2-Dehydro-3-deoxy-D-gluconate. Reaction R01538. No gene is listed for this step.
(2) 2-Dehydro-3-deoxy-D-gluconate <=> 2-Dehydro-3-deoxy-6-phospho-D-gluconate. ATP + 2-Dehydro-3-deoxy-D-gluconate <=> ADP + 2-Dehydro-3-deoxy-6-phospho-D-gluconate (R01541, EC 2.7.1.45). Catalysed by 2-dehydro-3-deoxygluconokinase: T261_3049, T261_5704.
(3) 2-Dehydro-3-deoxy-6-phospho-D-gluconate <=> D-Glyceraldehyde 3-phosphate + Pyruvate (R05605, EC 4.1.2.14). Catalysed by 2-dehydro-3-deoxyphosphogluconate aldolase / (4S)-4-hydroxy-2-oxoglutarate aldolase: T261_1822, T261_5705, T261_5792.
(4) D-Glyceraldehyde 3-phosphate <=> 3-Phospho-D-glyceroyl phosphate. Reaction R01061 (T261_06467, T261_7497), as in step 6 of module M00001.
(5) 3-Phospho-D-glyceroyl phosphate <=> 3-Phospho-D-glycerate. Reaction R01512 (T261_6234), as in step 7 of module M00001.

Molybdenum cofactor biosynthesis, GTP => molybdenum cofactor (module M00880, partly present):
(1) GTP <=> (8S)-3',8-Cyclo-7,8-dihydroguanosine 5'-triphosphate. GTP + S-Adenosyl-L-methionine + Reduced acceptor <=> (8S)-3',8-Cyclo-7,8-dihydroguanosine 5'-triphosphate + 5'-Deoxyadenosine + L-Methionine + Acceptor (R09394, EC 4.1.99.22). Catalysed by GTP 3',8-cyclase: T261_6332.
(2) (8S)-3',8-Cyclo-7,8-dihydroguanosine 5'-triphosphate <=> Precursor Z. (8S)-3',8-Cyclo-7,8-dihydroguanosine 5'-triphosphate + H2O <=> Precursor Z + Diphosphate (R11372, EC 4.6.1.17). Catalysed by cyclic pyranopterin monophosphate synthase: T261_4882.
(3) Precursor Z <=> Molybdopterin. Precursor Z + 2 Thiocarboxy-[sulfur-carrier protein] <=> Molybdopterin + 2 Sulfur-carrier protein (R09395, EC 2.8.1.12). Catalysed by molybdopterin synthase catalytic subunit: T261_2847.
(4) Molybdopterin <=> Adenylated molybdopterin. Reaction R09726. No gene is listed for this step.
(5) Adenylated molybdopterin <=> Molybdoenzyme molybdenum cofactor. Adenylated molybdopterin + Molybdate <=> Molybdoenzyme molybdenum cofactor + AMP + H2O (R09735, EC 2.10.1.1). Catalysed by molybdopterin molybdotransferase: T261_4205, T261_4881, T261_8472.

Betaine degradation, bacteria, betaine => pyruvate (module M00975, partly present):
(1) Betaine <=> N,N-Dimethylglycine. Reaction R13016. No gene is listed for this step.
(2) N,N-Dimethylglycine <=> Sarcosine. N,N-Dimethylglycine + Tetrahydrofolate + Oxygen <=> Sarcosine + 5,10-Methylenetetrahydrofolate + Hydrogen peroxide (R01564, EC 1.5.3.10). Catalysed by dimethylglycine oxidase: T261_7397.
(3) Sarcosine <=> Glycine. Sarcosine + H2O + Oxygen <=> Glycine + Formaldehyde + Hydrogen peroxide (R00610, EC 1.5.3.1). Catalysed by sarcosine oxidase: T261_7398.
(4) Glycine <=> L-Serine. Reaction R00945 (T261_2601, T261_2705, T261_3190), as in step 1 of module M00346.
(5) L-Serine <=> Pyruvate. L-Serine <=> Pyruvate + Ammonia (R00220, EC 4.3.1.17, 4.3.1.19). Catalysed by L-serine dehydratase: T261_2603; threonine dehydratase: T261_3071.

Ergothioneine biosynthesis, bacteria, histidine => ergothioneine (module M01062, partly present):
(1) L-Glutamate + L-Cysteine <=> gamma-L-Glutamyl-L-cysteine. ATP + L-Glutamate + L-Cysteine <=> ADP + Orthophosphate + gamma-L-Glutamyl-L-cysteine (R00894, EC 6.3.2.2). Catalysed by glutamate---cysteine ligase: T261_1094.
(2) New starting compound: L-Histidine <=> Hercynine. L-Histidine + 3 S-Adenosyl-L-methionine + H+ <=> Hercynine + 3 S-Adenosyl-L-homocysteine (R01169, EC 2.1.1.44). Catalysed by L-histidine Nalpha-methyltransferase: T261_1097.
(3) gamma-L-Glutamyl-L-cysteine + Hercynine <=> gamma-L-Glutamyl-S-(hercyn-2-yl)-L-cysteine S-oxide. Hercynine + gamma-L-Glutamyl-L-cysteine + Oxygen <=> gamma-L-Glutamyl-S-(hercyn-2-yl)-L-cysteine S-oxide + H2O (R11013, EC 1.14.99.50). Catalysed by gamma-glutamyl hercynylcysteine S-oxide synthase: T261_1095.
(4) gamma-L-Glutamyl-S-(hercyn-2-yl)-L-cysteine S-oxide <=> S-(Hercyn-2-yl)-L-cysteine S-oxide. gamma-L-Glutamyl-S-(hercyn-2-yl)-L-cysteine S-oxide + H2O <=> S-(Hercyn-2-yl)-L-cysteine S-oxide + L-Glutamate (R11021, EC 3.5.1.118). Catalysed by gamma-glutamyl hercynylcysteine S-oxide hydrolase: T261_1096.
(5) S-(Hercyn-2-yl)-L-cysteine S-oxide <=> Ergothioneine. Reaction R11023. No gene is listed for this step.

Phenylalanine biosynthesis, chorismate => phenylpyruvate => phenylalanine (module M00024, partly present):
(1) Chorismate <=> Prephenate (R01715, EC 5.4.99.5). Catalysed by chorismate mutase: T261_1634; chorismate mutase: T261_3299, T261_7157; chorismate mutase: T261_6406.
(2) Prephenate <=> Phenylpyruvate. Prephenate <=> Phenylpyruvate + H2O + CO2 (R01373, EC 4.2.1.51, 4.2.1.91). Catalysed by cyclohexadienyl dehydratase: T261_1820; prephenate dehydratase: T261_4046.
(3) Phenylpyruvate <=> L-Phenylalanine. L-Phenylalanine + 2-Oxoglutarate <=> Phenylpyruvate + L-Glutamate (R00694, EC 2.6.1.1, 2.6.1.9). Catalysed by aspartate aminotransferase: T261_4647, T261_7830; histidinol-phosphate aminotransferase: T261_4079, T261_6124, T261_6287.

C1-unit interconversion, prokaryotes (module M00140, partly present):
(1) Tetrahydrofolate <=> 5,10-Methylenetetrahydrofolate. Reaction R00945 (T261_2601, T261_2705, T261_3190), as in step 1 of module M00346.
(2) 5,10-Methylenetetrahydrofolate <=> 5,10-Methenyltetrahydrofolate. 5,10-Methylenetetrahydrofolate + NADP+ <=> 5,10-Methenyltetrahydrofolate + NADPH (R01220, EC 1.5.1.5). Catalysed by methylenetetrahydrofolate dehydrogenase (NADP+) / methenyltetrahydrofolate cyclohydrolase: T261_3238.
(3) 5,10-Methenyltetrahydrofolate <=> 10-Formyltetrahydrofolate. 5,10-Methenyltetrahydrofolate + H2O <=> 10-Formyltetrahydrofolate + H+ (R01655, EC 3.5.4.9). Catalysed by methylenetetrahydrofolate dehydrogenase (NADP+) / methenyltetrahydrofolate cyclohydrolase: T261_3238.
(4) 10-Formyltetrahydrofolate <=> Tetrahydrofolate. Reaction R00943. No gene is listed for this step.

Histidine degradation, histidine => N-formiminoglutamate => glutamate (module M00045, partly present):
(1) L-Histidine <=> Urocanate. L-Histidine <=> Urocanate + Ammonia (R01168, EC 4.3.1.3). Catalysed by histidine ammonia-lyase: T261_0371, T261_3094, T261_5020.
(2) Urocanate <=> 4-Imidazolone-5-propanoate. 4-Imidazolone-5-propanoate <=> Urocanate + H2O (R02914, EC 4.2.1.49). Catalysed by urocanate hydratase: T261_5028.
(3) 4-Imidazolone-5-propanoate <=> N-Formimino-L-glutamate. 4-Imidazolone-5-propanoate + H2O <=> N-Formimino-L-glutamate (R02288, EC 3.5.2.7). Catalysed by imidazolonepropionase: T261_5031.
(4) N-Formimino-L-glutamate <=> N-Formyl-L-glutamate. Reaction R02286. No gene is listed for this step.
(5) N-Formyl-L-glutamate <=> L-Glutamate. Reaction R00525. No gene is listed for this step.

Isoleucine biosynthesis, pyruvate => 2-oxobutanoate (module M00535, partly present):
(1) Pyruvate <=> (R)-2-Methylmalate. Reaction R07399. No gene is listed for this step.
(2) (R)-2-Methylmalate <=> 2-Methylmaleate. (R)-2-Methylmalate <=> 2-Methylmaleate + H2O (R03896, EC 4.2.1.35). Catalysed by 3-isopropylmalate/(R)-2-methylmalate dehydratase large subunit: T261_2493; 3-isopropylmalate/(R)-2-methylmalate dehydratase small subunit: T261_2492.
(3) 2-Methylmaleate <=> D-erythro-3-Methylmalate. 2-Methylmaleate + H2O <=> D-erythro-3-Methylmalate (R03898, EC 4.2.1.35). Catalysed by 3-isopropylmalate/(R)-2-methylmalate dehydratase large subunit: T261_2493; 3-isopropylmalate/(R)-2-methylmalate dehydratase small subunit: T261_2492.
(4) D-erythro-3-Methylmalate <=> 2-Oxobutanoate. 2-Oxobutanoate + CO2 + NADH + H+ <=> D-erythro-3-Methylmalate + NAD+ (R00994, EC 1.1.1.85). Catalysed by 3-isopropylmalate dehydrogenase: T261_2530.

dTDP-L-oleandrose biosynthesis (module M00799, partly present):
(1) dTDP-4-oxo-6-deoxy-D-glucose <=> dTDP-3,4-dioxo-2,6-dideoxy-D-glucose. dTDP-4-oxo-6-deoxy-D-glucose <=> dTDP-3,4-dioxo-2,6-dideoxy-D-glucose + H2O (R05518, EC 4.2.1.159). Catalysed by dTDP-4-dehydro-6-deoxy-alpha-D-glucopyranose 2,3-dehydratase: T261_6842.
(2) dTDP-3,4-dioxo-2,6-dideoxy-D-glucose <=> dTDP-4-oxo-2,6-dideoxy-D-allose. Reaction R11051. No gene is listed for this step.
(3) dTDP-4-oxo-2,6-dideoxy-D-allose <=> dTDP-4-oxo-2,6-dideoxy-L-mannose (R06433, EC 5.1.3.-). Catalysed by 5-epimerase: T261_6856.
(4) dTDP-4-oxo-2,6-dideoxy-L-mannose <=> dTDP-3-O-methyl-4-oxo-2,6-dideoxy-L-mannose. S-Adenosyl-L-methionine + dTDP-4-oxo-2,6-dideoxy-L-mannose <=> S-Adenosyl-L-homocysteine + dTDP-3-O-methyl-4-oxo-2,6-dideoxy-L-mannose (R11041, EC 2.1.1.-). Catalysed by 3-O-methyltransferase: T261_6858.
(5) dTDP-3-O-methyl-4-oxo-2,6-dideoxy-L-mannose <=> dTDP-L-oleandrose. Reaction R11042. No gene is listed for this step.

Guanine ribonucleotide degradation, GMP => Urate (module M00959, partly present):
(1) GMP <=> Guanosine. GMP + H2O <=> Guanosine + Orthophosphate (R01227, EC 3.1.3.5). Catalysed by 5'-nucleotidase: T261_3530, T261_6682; 5'-nucleotidase: T261_5257.
(2) Guanosine <=> Guanine. Guanosine + Orthophosphate <=> Guanine + alpha-D-Ribose 1-phosphate (R02147, EC 2.4.2.1). Catalysed by purine-nucleoside phosphorylase: T261_3117; purine-nucleoside/S-methyl-5'-thioadenosine phosphorylase / adenosine deaminase: T261_6091.
(3) Guanine <=> Xanthine. Reaction R01676. No gene is listed for this step.
(4) Xanthine <=> Urate. Reaction R02103 (T261_0980, T261_1935, T261_7446, T261_0981, T261_1936, T261_7447, T261_7901, T261_7900, T261_07733, T261_0982, T261_1937), as in step 1 of module M00546.

Thiamine salvage pathway, HMP/HET => TMP (module M00899, partly present):
(1) 5-(2-Hydroxyethyl)-4-methylthiazole <=> 4-Methyl-5-(2-phosphooxyethyl)thiazole. Reaction R04448. No gene is listed for this step.
(2) New starting compound: 4-Amino-5-hydroxymethyl-2-methylpyrimidine <=> 4-Amino-2-methyl-5-(phosphooxymethyl)pyrimidine. ATP + 4-Amino-5-hydroxymethyl-2-methylpyrimidine <=> ADP + 4-Amino-2-methyl-5-(phosphooxymethyl)pyrimidine (R03471, EC 2.7.1.49). Catalysed by hydroxymethylpyrimidine/phosphomethylpyrimidine kinase: T261_2481.
(3) 4-Amino-2-methyl-5-(phosphooxymethyl)pyrimidine <=> 4-Amino-5-hydroxymethyl-2-methylpyrimidine diphosphate. Reaction R04509 (T261_2481), as in step 7 of module M00895.
(4) 4-Amino-5-hydroxymethyl-2-methylpyrimidine diphosphate + 4-Methyl-5-(2-phosphooxyethyl)thiazole <=> Thiamin monophosphate. 4-Amino-5-hydroxymethyl-2-methylpyrimidine diphosphate + 4-Methyl-5-(2-phosphooxyethyl)thiazole <=> Diphosphate + Thiamin monophosphate (R03223, EC 2.5.1.3). Catalysed by thiamine-phosphate pyrophosphorylase: T261_6063.

Catecholamine biosynthesis, tyrosine => dopamine => noradrenaline => adrenaline (module M00042, partly present):
(1) L-Tyrosine <=> 3,4-Dihydroxy-L-phenylalanine. L-Tyrosine + Oxygen <=> 3,4-Dihydroxy-L-phenylalanine + H2O (R00731, EC 1.14.18.1). Catalysed by tyrosinase: T261_0115, T261_8487.
(2) 3,4-Dihydroxy-L-phenylalanine <=> Dopamine. 3,4-Dihydroxy-L-phenylalanine <=> Dopamine + CO2 (R02080, EC 4.1.1.28). Catalysed by aromatic-L-amino-acid/L-tryptophan decarboxylase: T261_00732.
(3) Dopamine <=> L-Noradrenaline. Reaction R02535. No gene is listed for this step.
(4) L-Noradrenaline <=> L-Adrenaline. Reaction R02533. No gene is listed for this step.

Acylglycerol degradation (module M00098, partly present):
(1) Triacylglycerol <=> 1,2-Diacyl-sn-glycerol. Triacylglycerol + H2O <=> 1,2-Diacyl-sn-glycerol + Fatty acid (R02250, EC 3.1.1.3). Catalysed by triacylglycerol lipase: T261_7664.
(2) 1,2-Diacyl-sn-glycerol <=> 1-Acylglycerol. 1,2-Diacyl-sn-glycerol + H2O <=> 1-Acylglycerol + Fatty acid (R02687, EC 3.1.1.3). Catalysed by triacylglycerol lipase: T261_7664.
(3) 1-Acylglycerol <=> Glycerol. Reaction R01351. No gene is listed for this step.

Assimilatory nitrate reduction, nitrate => ammonia (module M00531, partly present):
(1) Nitrate <=> Nitrite. Nitrite + Acceptor + H2O <=> Nitrate + Reduced acceptor (R00798, EC 1.7.99.-). Catalysed by assimilatory nitrate reductase electron transfer subunit: T261_5603; assimilatory nitrate reductase catalytic subunit: T261_5624.
(2) Nitrite <=> Ammonia. Ammonia + 3 NAD+ + 2 H2O <=> Nitrite + 3 NADH + 3 H+ (R00787, EC 1.7.1.15). Catalysed by nitrite reductase (NADH) large subunit: T261_5602; nitrite reductase (NADH) small subunit: T261_5601.

Grixazone biosynthesis, aspartate 4-semialdehyde => grixazone B (module M00905, partly present):
(1) L-Aspartate 4-semialdehyde <=> 2-Amino-4,5-dihydroxy-6-oxo-7-(phosphooxy)heptanoate. 2-Amino-4,5-dihydroxy-6-oxo-7-(phosphooxy)heptanoate <=> Glycerone phosphate + L-Aspartate 4-semialdehyde (R10673, EC 4.1.2.56). Catalysed by 2-amino-4,5-dihydroxy-6-oxo-7-(phosphooxy)heptanoate synthase: T261_2095.
(2) 2-Amino-4,5-dihydroxy-6-oxo-7-(phosphooxy)heptanoate <=> 3-Amino-4-hydroxybenzoate. 2-Amino-4,5-dihydroxy-6-oxo-7-(phosphooxy)heptanoate <=> 3-Amino-4-hydroxybenzoate + Orthophosphate + 2 H2O (R10469, EC 4.1.99.20). Catalysed by 3-amino-4-hydroxybenzoic acid synthase: T261_2096.
(3) 3-Amino-4-hydroxybenzoate <=> Grixazone B. Reaction R10720. No gene is listed for this step.

Further reactions:
Acetoacetyl-[acp] <=> (3R)-3-Hydroxybutanoyl-[acyl-carrier protein]. (3R)-3-Hydroxybutanoyl-[acyl-carrier protein] + NADP+ <=> Acetoacetyl-[acp] + NADPH + H+ (R04533, EC 1.1.1.100). Catalysed by 3-oxoacyl-[acyl-carrier protein] reductase: T261_0023, T261_0040, T261_0447, T261_0488, T261_1792, T261_1986, T261_2101, T261_2326, T261_2811, T261_6313, T261_6579, T261_6836, T261_7286, T261_8541, T261_8569.
Butyryl-[acp] + Malonyl-[acyl-carrier protein] <=> 3-Oxohexanoyl-[acp]. Butyryl-[acp] + Malonyl-[acyl-carrier protein] <=> 3-Oxohexanoyl-[acp] + CO2 + Acyl-carrier protein (R04952, EC 2.3.1.179). Catalysed by 3-oxoacyl-[acyl-carrier-protein] synthase II: T261_0694, T261_5672.
3-Oxohexanoyl-[acp] <=> (3R)-3-Hydroxyhexanoyl-[acyl-carrier protein]. (3R)-3-Hydroxyhexanoyl-[acyl-carrier protein] + NADP+ <=> 3-Oxohexanoyl-[acp] + NADPH + H+ (R04953, EC 1.1.1.100). Catalysed by 3-oxoacyl-[acyl-carrier protein] reductase: T261_0023, T261_0040, T261_0447, T261_0488, T261_1792, T261_1986, T261_2101, T261_2326, T261_2811, T261_6313, T261_6579, T261_6836, T261_7286, T261_8541, T261_8569.
Hexanoyl-[acp] + Malonyl-[acyl-carrier protein] <=> 3-Oxooctanoyl-[acp]. Hexanoyl-[acp] + Malonyl-[acyl-carrier protein] <=> 3-Oxooctanoyl-[acp] + CO2 + Acyl-carrier protein (R04957, EC 2.3.1.179). Catalysed by 3-oxoacyl-[acyl-carrier-protein] synthase II: T261_0694, T261_5672.
3-Oxooctanoyl-[acp] <=> (3R)-3-Hydroxyoctanoyl-[acyl-carrier protein]. (3R)-3-Hydroxyoctanoyl-[acyl-carrier protein] + NADP+ <=> 3-Oxooctanoyl-[acp] + NADPH + H+ (R04536, EC 1.1.1.100). Catalysed by 3-oxoacyl-[acyl-carrier protein] reductase: T261_0023, T261_0040, T261_0447, T261_0488, T261_1792, T261_1986, T261_2101, T261_2326, T261_2811, T261_6313, T261_6579, T261_6836, T261_7286, T261_8541, T261_8569.
Octanoyl-[acp] + Malonyl-[acyl-carrier protein] <=> 3-Oxodecanoyl-[acp]. Octanoyl-[acp] + Malonyl-[acyl-carrier protein] <=> 3-Oxodecanoyl-[acp] + CO2 + Acyl-carrier protein (R04960, EC 2.3.1.179). Catalysed by 3-oxoacyl-[acyl-carrier-protein] synthase II: T261_0694, T261_5672.
3-Oxodecanoyl-[acp] <=> (3R)-3-Hydroxydecanoyl-[acyl-carrier protein]. (3R)-3-Hydroxydecanoyl-[acyl-carrier protein] + NADP+ <=> 3-Oxodecanoyl-[acp] + NADPH (R04534, EC 1.1.1.100). Catalysed by 3-oxoacyl-[acyl-carrier protein] reductase: T261_0023, T261_0040, T261_0447, T261_0488, T261_1792, T261_1986, T261_2101, T261_2326, T261_2811, T261_6313, T261_6579, T261_6836, T261_7286, T261_8541, T261_8569.
Decanoyl-[acp] + Malonyl-[acyl-carrier protein] <=> 3-Oxododecanoyl-[acp]. Decanoyl-[acp] + Malonyl-[acyl-carrier protein] <=> 3-Oxododecanoyl-[acp] + CO2 + Acyl-carrier protein (R04963, EC 2.3.1.179). Catalysed by 3-oxoacyl-[acyl-carrier-protein] synthase II: T261_0694, T261_5672.
3-Oxododecanoyl-[acp] <=> (3R)-3-Hydroxydodecanoyl-[acyl-carrier protein]. (3R)-3-Hydroxydodecanoyl-[acyl-carrier protein] + NADP+ <=> 3-Oxododecanoyl-[acp] + NADPH + H+ (R04964, EC 1.1.1.100). Catalysed by 3-oxoacyl-[acyl-carrier protein] reductase: T261_0023, T261_0040, T261_0447, T261_0488, T261_1792, T261_1986, T261_2101, T261_2326, T261_2811, T261_6313, T261_6579, T261_6836, T261_7286, T261_8541, T261_8569.
Dodecanoyl-[acyl-carrier protein] + Malonyl-[acyl-carrier protein] <=> 3-Oxotetradecanoyl-[acp]. Dodecanoyl-[acyl-carrier protein] + Malonyl-[acyl-carrier protein] <=> 3-Oxotetradecanoyl-[acp] + CO2 + Acyl-carrier protein (R04726, EC 2.3.1.179). Catalysed by 3-oxoacyl-[acyl-carrier-protein] synthase II: T261_0694, T261_5672.
3-Oxotetradecanoyl-[acp] <=> (3R)-3-Hydroxytetradecanoyl-[acyl-carrier protein]. (3R)-3-Hydroxytetradecanoyl-[acyl-carrier protein] + NADP+ <=> 3-Oxotetradecanoyl-[acp] + NADPH + H+ (R04566, EC 1.1.1.100). Catalysed by 3-oxoacyl-[acyl-carrier protein] reductase: T261_0023, T261_0040, T261_0447, T261_0488, T261_1792, T261_1986, T261_2101, T261_2326, T261_2811, T261_6313, T261_6579, T261_6836, T261_7286, T261_8541, T261_8569.
Tetradecanoyl-[acp] + Malonyl-[acyl-carrier protein] <=> 3-Oxohexadecanoyl-[acp]. Tetradecanoyl-[acp] + Malonyl-[acyl-carrier protein] <=> 3-Oxohexadecanoyl-[acp] + CO2 + Acyl-carrier protein (R04968, EC 2.3.1.179). Catalysed by 3-oxoacyl-[acyl-carrier-protein] synthase II: T261_0694, T261_5672.
3-Oxohexadecanoyl-[acp] <=> (3R)-3-Hydroxypalmitoyl-[acyl-carrier protein]. (3R)-3-Hydroxypalmitoyl-[acyl-carrier protein] + NADP+ <=> 3-Oxohexadecanoyl-[acp] + NADPH + H+ (R04543, EC 1.1.1.100). Catalysed by 3-oxoacyl-[acyl-carrier protein] reductase: T261_0023, T261_0040, T261_0447, T261_0488, T261_1792, T261_1986, T261_2101, T261_2326, T261_2811, T261_6313, T261_6579, T261_6836, T261_7286, T261_8541, T261_8569.
(25R)-3alpha,7alpha,12alpha-Trihydroxy-5beta-cholestan-26-oyl-CoA <=> (25S)-3alpha,7alpha,12alpha-Trihydroxy-5beta-cholestan-26-oyl-CoA (R08734, EC 5.1.99.4). Catalysed by alpha-methylacyl-CoA racemase: T261_1245.
(25R)-3alpha,7alpha-Dihydroxy-5beta-cholestanoyl-CoA <=> (25S)-3alpha,7alpha-Dihydroxy-5beta-cholestanoyl-CoA (R08739, EC 5.1.99.4). Catalysed by alpha-methylacyl-CoA racemase: T261_1245.
3-Oxopropanoate <=> 3-Hydroxypropanoate. 3-Hydroxypropanoate + NADP+ <=> 3-Oxopropanoate + NADPH + H+ (R09289, EC 1.1.1.-). Catalysed by 3-hydroxypropanoate dehydrogenase: T261_2989.
3-Hydroxypropionyl-CoA <=> Propenoyl-CoA. 3-Hydroxypropionyl-CoA <=> Propenoyl-CoA + H2O (R03045, EC 4.2.1.17). Catalysed by enoyl-CoA hydratase: T261_2618; 3-hydroxyacyl-CoA dehydrogenase / enoyl-CoA hydratase / 3-hydroxybutyryl-CoA epimerase: T261_1241.
Propanoyl-CoA <=> L-erythro-3-Methylmalyl-CoA. Propanoyl-CoA + Glyoxylate <=> L-erythro-3-Methylmalyl-CoA (R00934, EC 4.1.3.24). Catalysed by malyl-CoA/(S)-citramalyl-CoA lyase: T261_4311.
(3S)-Citramalyl-CoA <=> Acetyl-CoA + Pyruvate (R00237, EC 4.1.3.25). Catalysed by malyl-CoA/(S)-citramalyl-CoA lyase: T261_4311.
Long-chain trans-2-enoyl-[acyl-carrier protein] => Long-chain acyl-[acyl-carrier protein]. Long-chain acyl-[acyl-carrier protein] + NAD+ <=> Long-chain trans-2-enoyl-[acyl-carrier protein] + NADH + H+ (R13261, EC 1.3.1.118). Catalysed by meromycolic acid enoyl-[acyl-carrier protein] reductase: T261_6340.
Very-long-chain trans-2-enoyl-[acyl-carrier protein] => Very-long-chain acyl-[acyl-carrier protein]. Very-long-chain acyl-[acyl-carrier protein] + NAD+ <=> Very-long-chain trans-2-enoyl-[acyl-carrier protein] + NADH + H+ (R13265, EC 1.3.1.118). Catalysed by meromycolic acid enoyl-[acyl-carrier protein] reductase: T261_6340.
Ultra-long-chain mono-unsaturated trans-2-enoyl-[acyl-carrier protein] <=> Ultra-long-chain mono-unsaturated acyl-[acyl-carrier protein]. Ultra-long-chain mono-unsaturated acyl-[acyl-carrier protein] + NAD+ <=> Ultra-long-chain mono-unsaturated trans-2-enoyl-[acyl-carrier protein] + NADH + H+ (R13269, EC 1.3.1.118). Catalysed by meromycolic acid enoyl-[acyl-carrier protein] reductase: T261_6340.
Ultra-long-chain di-unsaturated trans-2-enoyl-[acyl-carrier protein] <=> Ultra-long-chain di-unsaturated acyl-[acyl-carrier protein]. Ultra-long-chain di-unsaturated acyl-[acyl-carrier protein] + NAD+ <=> Ultra-long-chain di-unsaturated trans-2-enoyl-[acyl-carrier protein] + NADH + H+ (R13273, EC 1.3.1.118). Catalysed by meromycolic acid enoyl-[acyl-carrier protein] reductase: T261_6340.
2-Hydroxymuconate <=> gamma-Oxalocrotonate (R03966, EC 5.3.2.6). Catalysed by 4-oxalocrotonate tautomerase: T261_1868, T261_7337.
2-Hydroxy-5-methyl-cis,cis-muconate <=> 2-Oxo-5-methyl-cis-muconate (R05389, EC 5.3.2.6). Catalysed by 4-oxalocrotonate tautomerase: T261_1868, T261_7337.
OPC8-CoA <=> trans-2-Enoyl-OPC8-CoA. OPC8-CoA + FAD <=> trans-2-Enoyl-OPC8-CoA + FADH2 (R07888, EC 1.3.3.6). Catalysed by acyl-CoA oxidase: T261_3448.
3-Oxo-OPC8-CoA <=> OPC6-CoA. OPC6-CoA + Acetyl-CoA <=> CoA + 3-Oxo-OPC8-CoA (R07891, EC 2.3.1.16). Catalysed by acetyl-CoA acyltransferase: T261_2038, T261_5779.
OPC6-CoA <=> trans-2-Enoyl-OPC6-CoA. OPC6-CoA + FAD <=> trans-2-Enoyl-OPC6-CoA + FADH2 (R07892, EC 1.3.3.6). Catalysed by acyl-CoA oxidase: T261_3448.
3-Oxo-OPC6-CoA <=> OPC4-CoA. OPC4-CoA + Acetyl-CoA <=> CoA + 3-Oxo-OPC6-CoA (R07895, EC 2.3.1.16). Catalysed by acetyl-CoA acyltransferase: T261_2038, T261_5779.
OPC4-CoA <=> trans-2-Enoyl-OPC4-CoA. OPC4-CoA + FAD <=> trans-2-Enoyl-OPC4-CoA + FADH2 (R07896, EC 1.3.3.6). Catalysed by acyl-CoA oxidase: T261_3448.
3-Oxo-OPC4-CoA <=> (+)-7-Isojasmonic acid CoA. (+)-7-Isojasmonic acid CoA + Acetyl-CoA <=> CoA + 3-Oxo-OPC4-CoA (R07899, EC 2.3.1.16). Catalysed by acetyl-CoA acyltransferase: T261_2038, T261_5779.
(2S)-Ethylmalonyl-CoA <=> (2R)-Ethylmalonyl-CoA (R09979, EC 5.1.99.1). Catalysed by methylmalonyl-CoA/ethylmalonyl-CoA epimerase: T261_2672.
(2R)-Ethylmalonyl-CoA <=> (2S)-Methylsuccinyl-CoA (R09292, EC 5.4.99.63). Catalysed by ethylmalonyl-CoA mutase: T261_1718.
2-Oxoglutarate <=> L-Glutamate. L-Glutamate + NADP+ + H2O <=> 2-Oxoglutarate + Ammonia + NADPH + H+ (R00248, EC 1.4.1.13, 1.4.1.4). Catalysed by glutamate dehydrogenase (NADP+): T261_2574, T261_3454; glutamate synthase (NADPH) large chain: T261_6153; glutamate synthase (NADPH) small chain: T261_6154.
L-Glutamate <=> L-threo-3-Methylaspartate. L-threo-3-Methylaspartate <=> L-Glutamate (R00262, EC 5.4.99.1). Catalysed by methylaspartate mutase sigma subunit: T261_1326; methylaspartate mutase epsilon subunit: T261_1325.
D-Erythrose 4-phosphate + Glycerone phosphate <=> Sedoheptulose 1,7-bisphosphate. Sedoheptulose 1,7-bisphosphate <=> Glycerone phosphate + D-Erythrose 4-phosphate (R01829, EC 4.1.2.13). Catalysed by fructose-bisphosphate aldolase, class II: T261_1255, T261_4396.
S-Adenosylmethioninamine <=> 5'-Methylthioadenosine. S-Adenosylmethioninamine + Putrescine <=> 5'-Methylthioadenosine + Spermidine (R01920, EC 2.5.1.16). Catalysed by spermidine synthase: T261_4392.
5'-Methylthioadenosine <=> S-Methyl-5-thio-D-ribose 1-phosphate. 5'-Methylthioadenosine + Orthophosphate <=> Adenine + S-Methyl-5-thio-D-ribose 1-phosphate (R01402, EC 2.4.2.28). Catalysed by 5'-methylthioadenosine phosphorylase: T261_4875; purine-nucleoside/S-methyl-5'-thioadenosine phosphorylase / adenosine deaminase: T261_6091.
S-Methyl-5-thio-D-ribose 1-phosphate <=> S-Methyl-5-thio-D-ribulose 1-phosphate (R04420, EC 5.3.1.23). Catalysed by methylthioribose-1-phosphate isomerase: T261_5095.
Geranylgeranyl diphosphate <=> Prephytoene diphosphate. 2 Geranylgeranyl diphosphate <=> Diphosphate + Prephytoene diphosphate (R02065, EC 2.5.1.32). Catalysed by 15-cis-phytoene synthase: T261_1206.
Prephytoene diphosphate <=> 15-cis-Phytoene. Prephytoene diphosphate <=> Diphosphate + 15-cis-Phytoene (R04218, EC 2.5.1.32). Catalysed by 15-cis-phytoene synthase: T261_1206.
trans-Anhydromevalonate 5-phosphate <=> Isopentenyl phosphate. trans-Anhydromevalonate 5-phosphate <=> Isopentenyl phosphate + CO2 (R12895, EC 4.1.1.126). Catalysed by flavin prenyltransferase: T261_4546.
Chorismate <=> 2-Amino-2-deoxyisochorismate. 2-Amino-2-deoxyisochorismate + L-Glutamate <=> Chorismate + L-Glutamine (R08956, EC 2.6.1.86). Catalysed by 2-amino-4-deoxychorismate synthase: T261_6049.
5-Methylphenazine-1-carboxylate <=> Pyocyanine. 5-Methylphenazine-1-carboxylate + NADH + Oxygen <=> Pyocyanine + NAD+ + CO2 + H2O (R11346, EC 1.14.13.218). Catalysed by 5-methylphenazine-1-carboxylate 1-monooxygenase: T261_1426, T261_7434.
Dolichyl phosphate D-mannose + [Protein]-L-serine <=> (Man)1 (Ser/Thr)1. Dolichyl phosphate D-mannose + [Protein]-L-serine <=> Dolichyl phosphate + G13027 (R07620, EC 2.4.1.109). Catalysed by dolichyl-phosphate-mannose-protein mannosyltransferase: T261_4934.
L-Lysine <=> D-Lysine (R00460, EC 5.1.1.10). Catalysed by amino-acid racemase: T261_0165.
L-2-Aminoadipate 6-semialdehyde <=> L-2-Aminoadipate (R13037). Catalysed by L-aminoadipate-semialdehyde dehydrogenase: T261_6988.
L-2-Aminoadipate <=> 2-Oxoadipate. L-2-Aminoadipate + 2-Oxoglutarate <=> 2-Oxoadipate + L-Glutamate (R01939, EC 2.6.1.39). Catalysed by 2-aminoadipate transaminase: T261_4813.
Pretetramid <=> 6-Methylpretetramide. S-Adenosyl-L-methionine + Pretetramid <=> S-Adenosyl-L-homocysteine + 6-Methylpretetramide (R09189, EC 2.1.1.-). Catalysed by C-methyltransferase: T261_1185.
2-Phosphoglycolate <=> Glycolate. 2-Phosphoglycolate + H2O <=> Glycolate + Orthophosphate (R01334, EC 3.1.3.18). Catalysed by phosphoglycolate phosphatase: T261_2065, T261_3377.
Glycolate + Oxygen <=> Glyoxylate + Hydrogen peroxide (R00475, EC 1.1.3.15). Catalysed by glycolate dehydrogenase FAD-linked subunit: T261_5190.
Glyoxylate + L-Glutamate <=> 2-Oxoglutarate + Glycine. Glycine + 2-Oxoglutarate <=> Glyoxylate + L-Glutamate (R00372, EC 2.6.1.-). Catalysed by 2-aminoadipate transaminase: T261_4813.
Glyoxylate <=> Glycine. L-Alanine + Glyoxylate <=> Pyruvate + Glycine (R00369, EC 2.6.1.-). Catalysed by 2-aminoadipate transaminase: T261_4813.
Malonyl-[acp] methyl ester <=> 3-Ketoglutaryl-[acp] methyl ester. Malonyl-[acp] methyl ester + Malonyl-[acyl-carrier protein] <=> 3-Ketoglutaryl-[acp] methyl ester + CO2 + Acyl-carrier protein (R10115, EC 2.3.1.179). Catalysed by 3-oxoacyl-[acyl-carrier-protein] synthase II: T261_0694, T261_5672.
3-Ketoglutaryl-[acp] methyl ester <=> 3-Hydroxyglutaryl-[acp] methyl ester. 3-Ketoglutaryl-[acp] methyl ester + NADPH + H+ <=> 3-Hydroxyglutaryl-[acp] methyl ester + NADP+ (R10116, EC 1.1.1.100). Catalysed by 3-oxoacyl-[acyl-carrier protein] reductase: T261_0023, T261_0040, T261_0447, T261_0488, T261_1792, T261_1986, T261_2101, T261_2326, T261_2811, T261_6313, T261_6579, T261_6836, T261_7286, T261_8541, T261_8569.
Glutaryl-[acp] methyl ester <=> 3-Ketopimeloyl-[acp] methyl ester. Glutaryl-[acp] methyl ester + Malonyl-[acyl-carrier protein] <=> 3-Ketopimeloyl-[acp] methyl ester + CO2 + Acyl-carrier protein (R10119, EC 2.3.1.179). Catalysed by 3-oxoacyl-[acyl-carrier-protein] synthase II: T261_0694, T261_5672.
3-Ketopimeloyl-[acp] methyl ester <=> 3-Hydroxypimeloyl-[acp] methyl ester. 3-Ketopimeloyl-[acp] methyl ester + NADPH + H+ <=> 3-Hydroxypimeloyl-[acp] methyl ester + NADP+ (R10120, EC 1.1.1.100). Catalysed by 3-oxoacyl-[acyl-carrier protein] reductase: T261_0023, T261_0040, T261_0447, T261_0488, T261_1792, T261_1986, T261_2101, T261_2326, T261_2811, T261_6313, T261_6579, T261_6836, T261_7286, T261_8541, T261_8569.
D-Ribulose 1-phosphate <=> Glycerone phosphate. D-Ribulose 1-phosphate <=> Glycerone phosphate + Glycolaldehyde (R12696, EC 4.1.2.17). Catalysed by L-fuculose-phosphate aldolase: T261_6299.
Demethylmenaquinol <=> Menaquinol. Demethylmenaquinol + S-Adenosyl-L-methionine <=> Menaquinol + S-Adenosyl-L-homocysteine (R09736, EC 2.1.1.163). Catalysed by demethylmenaquinone methyltransferase / 2-methoxy-6-polyprenyl-1,4-benzoquinol methylase: T261_4582.
4-Hydroxybenzoate + all-trans-Polyprenyl diphosphate <=> 4-Hydroxy-3-polyprenylbenzoate. all-trans-Polyprenyl diphosphate + 4-Hydroxybenzoate <=> 4-Hydroxy-3-polyprenylbenzoate + Diphosphate (R05000, EC 2.5.1.39). Catalysed by 4-hydroxybenzoate polyprenyltransferase: T261_4543.
4-Hydroxy-3-polyprenylbenzoate <=> 2-Polyprenylphenol. 2-Polyprenylphenol + CO2 <=> 4-Hydroxy-3-polyprenylbenzoate (R04985, EC 4.1.1.98). Catalysed by 4-hydroxy-3-polyprenylbenzoate decarboxylase: T261_4542; flavin prenyltransferase: T261_4546.
2-Methoxy-6-all-trans-polyprenyl-1,4-benzoquinol <=> 5-Methoxy-2-methyl-3-(all-trans-polyprenyl)benzene-1,4-diol. S-Adenosyl-L-methionine + 2-Methoxy-6-all-trans-polyprenyl-1,4-benzoquinol <=> S-Adenosyl-L-homocysteine + 5-Methoxy-2-methyl-3-(all-trans-polyprenyl)benzene-1,4-diol (R09737, EC 2.1.1.201). Catalysed by demethylmenaquinone methyltransferase / 2-methoxy-6-polyprenyl-1,4-benzoquinol methylase: T261_4582.
UDP-glucose <=> UDP-glucuronate. UDP-glucose + H2O + 2 NAD+ <=> UDP-glucuronate + 2 NADH + 2 H+ (R00286, EC 1.1.1.22). Catalysed by UDPglucose 6-dehydrogenase: T261_5051.
Xylitol <=> D-Xylulose. Xylitol + NAD+ <=> D-Xylulose + NADH + H+ (R01896, EC 1.1.1.14). Catalysed by L-iditol 2-dehydrogenase: T261_1406.
D-Xylulose <=> D-Xylulose 5-phosphate. ATP + D-Xylulose <=> ADP + D-Xylulose 5-phosphate (R01639, EC 2.7.1.17). Catalysed by xylulokinase: T261_1055, T261_5631, T261_7528.
trans-Cinnamate <=> cis-3-(3-Carboxyethenyl)-3,5-cyclohexadiene-1,2-diol. trans-Cinnamate + Oxygen + NADH + H+ <=> cis-3-(3-Carboxyethenyl)-3,5-cyclohexadiene-1,2-diol + NAD+ (R06783, EC 1.14.12.19). Catalysed by 3-phenylpropionate/trans-cinnamate dioxygenase ferredoxin reductase component: T261_0231, T261_5627, T261_6061, T261_7130; 3-phenylpropionate/trans-cinnamate dioxygenase ferredoxin component: T261_6255, T261_7189, T261_7395.
